One subsystem of Bifidobacterium adolescentis ATCC 15703 (Anna-cell/mimeco), a genome-scale metabolic model of Bifidobacterium adolescentis ATCC 15703: 7 reactions and 10 genes.

1. glutamate racemase, EC 5.1.1.3
   D-Glutamate <-> L-glutamate  (cytosol)
   Genes: 367928.6.1256.peg

2. L-Alanine Transaminase, EC 2.6.1.2
   2-Oxoglutarate + L-alanine <-> L-glutamate + Pyruvate  (cytosol)
   Genes: 367928.6.902.peg or 367928.6.1037.peg

3. Glutamine Synthetase, EC 6.3.1.2
   ATP + L-glutamate + Ammonium -> ADP + L-glutamine + H+ + phosphate  (cytosol)
   Genes: 367928.6.1022_18.peg or 367928.6.1202_18.peg

4. L-Glutamate:NADP+ oxidoreductase (transaminating), EC 1.4.1.13
   2 L-glutamate + NADP+ <-> 2-Oxoglutarate + L-glutamine + H+ + NADPH  (cytosol)
   Genes: 367928.17.peg.805 and 367928.17.peg.804

5. glutamate synthase (NADH2), EC 1.4.1.13
   2-Oxoglutarate + L-glutamine + H+ + NADH -> 2 L-glutamate + NAD+  (cytosol)
   Genes: 367928.6.813_1.peg or 367928.6.814_2.peg

6. Glutamate Decarboxylase, EC 4.1.1.15
   L-glutamate + H+ -> 4-Aminobutanoate + CO2  (cytosol)

7. glutamate synthase (NADPH), EC 1.4.1.13
   2-Oxoglutarate + L-glutamine + H+ + NADPH -> 2 L-glutamate + NADP+  (cytosol)
   Genes: 367928.6.peg.813 and 367928.17.peg.805

Genes: 367928.6.902.peg, 367928.6.1037.peg, 367928.6.1022_18.peg, 367928.6.1202_18.peg, 367928.17.peg.805, 367928.17.peg.804, 367928.6.1256.peg, 367928.6.813_1.peg, 367928.6.814_2.peg, 367928.6.peg.813

Subsystem: Glutamate metabolism